Cardiolipin Biosynthesis CL(22:6(4Z,7Z,10Z,13Z,16Z,19Z)/18:4(6Z,9Z,12Z,15Z)/16:1(9Z)/16:0) (SMP0245051)

Organism: Homo sapiens
Category: Metabolite Pathway / Metabolic

Reactions among these elements
1. Dihydroxyacetone phosphate + NADH => Glycerol 3-phosphate + NAD; enzyme: Glycerol-3-phosphate dehydrogenase [NAD(+)], cytoplasmic (GPD1)
2. Docosahexaenoyl-CoA + Glycerol 3-phosphate => Coenzyme A + LysoPA(22:6(4Z,7Z,10Z,13Z,16Z,19Z)/0:0); enzyme: Glycerol-3-phosphate acyltransferase (GPAM)

Proteins
Glycerol-3-phosphate dehydrogenase [NAD(+)], cytoplasmic (GPD1, P21695); 1-Acyl-sn-glycerol-3-phosphate acyltransferase epsilon (AGPAT5, Q9NUQ2); Phosphatidate cytidylyltransferase 2 (CDS2, O95674); CDP-diacylglycerol--glycerol-3-phosphate 3-phosphatidyltransferase, mitochondrial (PGS1, Q32NB8); Phosphatidylglycerophosphatase and protein-tyrosine phosphatase 1 (PTPMT1, Q8WUK0); Cardiolipin synthase (CRLS1, Q9UJA2); Glycerol-3-phosphate acyltransferase

Genes in the diagram
GPAM

Metabolites
CDP-DG(16:1(9Z)/16:0); Coenzyme A; Cytidine monophosphate; Cytidine triphosphate; Dihydroxyacetone phosphate; Docosahexaenoyl-CoA; Glycerol 3-phosphate; Hydrogen Ion; LysoPA(22:6(4Z,7Z,10Z,13Z,16Z,19Z)/0:0); NAD; NADH; PA(22:6(4Z,7Z,10Z,13Z,16Z,19Z)/18:4(6Z,9Z,12Z,15Z)); PG(16:0/16:0); Phosphate; Pyrophosphate; Stearidonoyl-CoA; Water

Summary
Cardiolipin (CL) is an important component of the inner mitochondrial membrane where it constitutes about 20% of the total lipid composition. It is essential for the optimal function of numerous enzymes that are involved in mitochondrial energy metabolism (Wikipedia). Cardiolipin biosynthesis occurs mainly in the mitochondria, but there also exists an alternative synthesis route for CDP-diacylglycerol that takes place in the endoplasmic reticulum. This second route may supplement this pathway. All membrane-localized enzymes are coloured dark green in the image. First, dihydroxyacetone phosphate (or glycerone phosphate) from glycolysis is used by the cytosolic enzyme glycerol-3-phosphate dehydrogenase [NAD(+)] to synthesize sn-glycerol 3-phosphate. Second, the mitochondrial outer membrane enzyme glycerol-3-phosphate acyltransferase esterifies an acyl-group to the sn-1 position of sn-glycerol 3-phosphate to form 1-acyl-sn-glycerol 3-phosphate (lysophosphatidic acid or LPA). Third, the enzyme 1-acyl-sn-glycerol-3-phosphate acyltransferase converts LPA into phosphatidic acid (PA or 1,2-diacyl-sn-glycerol 3-phosphate) by esterifying an acyl-group to the sn-2 position of the glycerol backbone. PA is then transferred to the inner mitochondrial membrane to continue cardiolipin synthesis. Fourth, magnesium-dependent phosphatidate cytidylyltransferase catalyzes the conversion of PA into CDP-diacylglycerol. Fifth, CDP-diacylglycerol--glycerol-3-phosphate 3-phosphatidyltransferase synthesizes phosphatidylglycerophosphate (PGP). Sixth, phosphatidylglycerophosphatase and protein-tyrosine phosphatase dephosphorylates PGP to form phosphatidylglycerol (PG). Last, cardiolipin synthase catalyzes the synthesis of cardiolipin by transferring a phosphatidyl group from a second CDP-diacylglycerol to PG. It requires a divalent metal cation cofactor.

References
PMID 16678169, PMID 21173190, PMID 22409430, PMID 18238778, PMID 16460752, PMID 24549054, PMID 7772607, PMID 14702039, PMID 17974005